One subsystem of faecalibacterium_taiwanense (brovolia/bacmodel), a genome-scale metabolic model of Faecalibacterium taiwanense: 18 reactions and 1 gene.

reaction | equation | compartment | EC | gene rule | PMID
Tryptamine:oxygen oxidoreductase(deaminating)(flavin-containing) | H2O + O2 + Tryptamine → H2O2 + NH3 + Indoleacetaldehyde | cytosol | 1.4.3.4 | scaffold2_size492260_229 | -
Tyramine:oxygen oxidoreductase(deaminating)(flavin-containing) | H2O + O2 + Tyramine → H2O2 + NH3 + 4-Hydroxyphenylacetaldehyde | cytosol | 1.4.3.4 | scaffold2_size492260_229 | -
Aminoacetone:oxygen oxidoreductase(deaminating)(flavin-containing) | H2O + O2 + Aminoacetone → H2O2 + NH3 + 2-Oxopropanal | cytosol | 1.4.3.4 | scaffold2_size492260_229 | -
4-[(1R)-2-Amino-1-hydroxyethyl]-1,2-benzenediol:oxygen oxidoreductase(deaminating)(flavin-containing) | H2O + O2 + Arterenol → H2O2 + NH3 + 3,4-Dihydroxymandelaldehyde | cytosol | 1.4.3.4 | scaffold2_size492260_229 | -
Phenethylamine:oxygen oxidoreductase (deaminating) | H2O + O2 + Phenethylamine → H2O2 + NH3 + alpha-Tolualdehyde | cytosol | 1.4.3.4 | scaffold2_size492260_229 | -
5-Hydroxytryptamine:oxygen oxidoreductase(deaminating)(flavin-containing) | H2O + O2 + Serotonin → H2O2 + NH3 + 5-Hydroxyindoleacetaldehyde | cytosol | 1.4.3.4 | scaffold2_size492260_229 | -
4-[(1R)-1-Hydroxy-2-(methylamino)ethyl]-1,2-benzenediol:oxygen oxidoreductase(deaminating)(flavin-containing) | H2O + O2 + L-Adrenaline → H2O2 + 3,4-Dihydroxymandelaldehyde + Methanamine | cytosol | 1.4.3.4 | scaffold2_size492260_229 | -
N-Acetylputrescine:oxygen oxidoreductase(deaminating)(flavin-containing) | H2O + O2 + N-Acetylputrescine → H2O2 + NH3 + N4-Acetylaminobutanal | cytosol | 1.4.3.4 | scaffold2_size492260_229 | -
4-(2-Aminoethyl)-1,2-benzenediol:oxygen oxidoreductase(deaminating)(flavin-containing) | H2O + O2 + Dopamine → H2O2 + NH3 + Protocatechuatealdehyde | cytosol | 1.4.3.4 | scaffold2_size492260_229 | -
N-Methylhistamine:oxygen oxidoreductase (deaminating) (copper-containing) | H2O + O2 + 3-Methylhistamine → H2O2 + NH3 + Methylimidazoleacetaldehyde | cytosol | 1.4.3.4 | scaffold2_size492260_229 | -
3-Methoxytyramine:oxygen oxidoreductase (deaminating) (copper-containing) | H2O + O2 + 3-Methoxytyramine → H2O2 + NH3 + 3-Methoxy-4-hydroxyphenylacetaldehyde | cytosol | 1.4.3.4 | scaffold2_size492260_229 | -
L-Normetanephrine:oxygen oxidoreductase (deaminating) (copper-containing) | H2O + O2 + L-Normetanephrine → H2O2 + NH3 + 3-Methoxy-4-hydroxyphenylglycolaldehyde | cytosol | 1.4.3.4 | scaffold2_size492260_229 | -
L-Metanephrine:oxygen oxidoreductase (deaminating) (flavin-containing) | H2O + O2 + L-Metanephrine → H2O2 + Methanamine + 3-Methoxy-4-hydroxyphenylglycolaldehyde | cytosol | 1.4.3.4 | scaffold2_size492260_229 | -
3-Hydroxykynurenamine:oxygen oxidoreductase(deaminating)(flavin-containing) | O2 + 3-Hydroxykynurenamine → H2O2 + NH3 + Quinoline-4,8-diol | cytosol | 1.4.3.4 | scaffold2_size492260_229 | -
5-Hydroxykynurenamine:oxygen oxidoreductase(deaminating)(flavin-containing) | O2 + 5-Hydroxykynurenamine → H2O2 + NH3 + Quinoline-4,6-diol | cytosol | 1.4.3.4 | scaffold2_size492260_229 | -
didemethylcitalopram:oxygen oxidoreductase(deaminating)(flavin-containing) | H2O + O2 + Didemethylcitalopram → H2O2 + NH3 + Citalopram aldehyde | cytosol | 1.4.3.4 | scaffold2_size492260_229 | -
Citalopram:oxygen oxidoreductase(deaminating)(flavin-containing) | H2O + O2 + Citalopram → H2O2 + Citalopram aldehyde + (CH3)2NH | cytosol | 1.4.3.4 | scaffold2_size492260_229 | -
Demethylcitalopram:oxygen oxidoreductase(deaminating)(flavin-containing) | H2O + O2 + Demethylcitalopram → H2O2 + Methanamine + Citalopram aldehyde | cytosol | 1.4.3.4 | scaffold2_size492260_229 | -

Subsystem: aromatic biogenic amine degradation (bacteria)